Lysine biosynthesis in Synechococcus sp. (strain CC9605)
Subsystem of Path2Models BMID000000140569, a genome-scale metabolic model of Synechococcus sp. (strain CC9605). It holds 13 reactions and 20 genes.
The model assigns no subsystems; reactions are grouped by the KEGG pathway of their KEGG reaction, so a group may be only a fragment of its pathway. Arrows are two-way because the pipeline did not curate directions.

1. ATP:L-aspartate 4-phosphotransferase, EC 2.7.2.4
   ATP + L-aspartate(1-) <=> 4-phosphonato-L-aspartic acid(2-) + ADP  (intracellular)
   Genes: Syncc9605_0071 or MetaCyc_GJ7R_72_MONOMER

2. L-Aspartate-4-semialdehyde:NADP+ oxidoreductase (phosphorylating), EC 1.2.1.11
   H(+) + 4-phosphonato-L-aspartic acid(2-) + NADPH <=> L-aspartate 4-semialdehyde + NADP(+) + phosphate  (intracellular)
   Genes: Syncc9605_0067 or MetaCyc_GJ7R_68_MONOMER

3. L-Homoserine:NAD+ oxidoreductase, EC 1.1.1.3
   H(+) + NADH(2-) + L-aspartate 4-semialdehyde <=> L-homoserine zwitterion + NAD(+)  (intracellular)
   Genes: Syncc9605_1957

4. L-homoserine:NADP+ oxidoreductase, EC 1.1.1.3
   H(+) + L-aspartate 4-semialdehyde + NADPH <=> L-homoserine zwitterion + NADP(+)  (intracellular)
   Genes: Syncc9605_1957 or MetaCyc_GJ7R_2002_MONOMER

5. 2,3,4,5-Tetrahydrodipicolinate:NADP+ oxidoreductase, EC 1.3.1.26
   H(+) + NADPH + (S)-2,3-dihydrodipicolinate <=> (S)-2,3,4,5-tetrahydrodipicolinate(2-) + NADP(+)  (intracellular)
   Genes: Syncc9605_1829

6. LL-2,6-diaminoheptanedioate:2-oxoglutarate aminotransferase, EC 2.6.1.83
   H(+) + H2O + (S)-2,3,4,5-tetrahydrodipicolinate(2-) + L-glutamate <=> 2-oxoglutarate + (2S,6S)-2,6-diaminopimelic acid dizwitterion  (intracellular)
   Genes: Syncc9605_0311 or MetaCyc_GJ7R_319_MONOMER

7. LL-2,6-Diaminoheptanedioate 2-epimerase, EC 5.1.1.7
   (2S,6S)-2,6-diaminopimelic acid dizwitterion <=> meso-2,6-diaminopimelic acid dizwitterion  (intracellular)
   Genes: Syncc9605_1371 or MetaCyc_GJ7R_1410_MONOMER

8. meso-2,6-diaminoheptanedioate carboxy-lyase (L-lysine-forming), EC 4.1.1.20
   H(+) + meso-2,6-diaminopimelic acid dizwitterion <=> CO(2) + L-lysinium(1+)  (intracellular)
   Genes: Syncc9605_1629 or MetaCyc_GJ7R_2564_MONOMER or MetaCyc_GJ7R_1669_MONOMER

9. UDP-N-acetylmuramoyl-L-alanyl-D-glutamate:(L)-meso-2,6-diaminoheptanedioate gamma-ligase (ADP-forming), EC 6.3.2.13
   H(+) + UDP-N-acetylmuramoyl-L-alanyl-D-gamma-glutamyl-meso-2,6-diaminoheptanedioate(4-) + ADP + phosphate <=> ATP + meso-2,6-diaminopimelic acid dizwitterion + UDP-N-acetylmuramoyl-L-alanyl-D-glutamate(4-)  (intracellular)
   Genes: Syncc9605_0790 or MetaCyc_GJ7R_818_MONOMER

10. 2,3,4,5-Tetrahydrodipicolinate:NAD+ oxidoreductase, EC 1.3.1.26
   H(+) + NADH(2-) + (S)-2,3-dihydrodipicolinate <=> (S)-2,3,4,5-tetrahydrodipicolinate(2-) + NAD(+)  (intracellular)
   Genes: Syncc9605_1829

11. R04336, EC 3.5.99.-
   H(+) + H2O + (S)-2,3,4,5-tetrahydrodipicolinate(2-) <=> (S)-2-amino-6-oxopimelate  (intracellular)

12. L-aspartate-4-semialdehyde hydro-lyase [adding pyruvate and cyclizing; (2S,4S)-4-hydroxy-2,3,4,5-tetrahydrodipicolinate-forming], EC 4.3.3.-, 4.3.3.7
   pyruvate + L-aspartate 4-semialdehyde <=> H(+) + H2O + (4S)-4-hydroxy-2,3,4,5-tetrahydro-(2S)-dipicolinate  (intracellular)
   Genes: Syncc9605_0068 or MetaCyc_GJ7R_69_MONOMER

13. UDP-N-acetylmuramoyl-L-alanyl-D-glutamyl-meso-2,6-diaminoheptanedioate:D-alanyl-D-alanine ligase(ADP-forming), EC 6.3.2.10, 6.3.2.15
   H(+) + UDP-N-acetylmuramoyl-L-alanyl-D-glutamyl-6-carboxy-L-lysyl-D-alanyl-D-alanine + ADP + phosphate <=> UDP-N-acetylmuramoyl-L-alanyl-D-gamma-glutamyl-meso-2,6-diaminoheptanedioate(4-) + ATP + D-alanyl-D-alanine  (intracellular)
   Genes: Syncc9605_1128 or MetaCyc_GJ7R_1163_MONOMER